One subsystem of ecoli_k12 (kshitijtandon/fisabio-gapseq-workshop), a genome-scale metabolic model of an organism or community that the file does not name: 4 reactions and 1 gene.

reaction | equation | compartment | EC | gene rule | PMID
Choline:oxygen 1-oxidoreductase | O2 + 2 Choline => 2 H2O + 2 Betaine aldehyde | cytosol | 1.1.3.17 | NP_414845.1 | -
betaine aldehyde:oxygen oxidoreductase | H2O + O2 + Betaine aldehyde => H+ + H2O2 + BET | cytosol | 1.1.3.17 | NP_414845.1 | -
Choline:oxygen 1-oxidoreductase | O2 + Choline => H2O2 + Betaine aldehyde | cytosol | 1.1.3.17 | NP_414845.1 | -
choline oxidase | H2O + 2 O2 + Choline => H+ + 2 H2O2 + BET | cytosol | 1.1.3.17 | NP_414845.1 | -

Subsystem: choline degradation II